One subsystem of AGORA2 Escherichia coli KTE113, a genome-scale metabolic model of Escherichia coli KTE113, version 2.01: 30 reactions and 45 genes.

1. 5-dehydro-D-gluconate reductase, EC 1.1.1.69
   5-Dehydro-D-gluconate + proton + Nicotinamide adenine dinucleotide phosphate - reduced ⇌ D-gluconate + Nicotinamide adenine dinucleotide phosphate  (cytosol)

2. Gluconate dehydratase, EC 4.2.1.39
   D-gluconate → 2-Dehydro-3-deoxy-D-gluconate + Water  (cytosol)
   Genes: WP_001273939.1

3. gluconokinase, EC 2.7.1.12
   ATP + D-gluconate → 6-Phospho-D-gluconate + ADP + proton  (cytosol)
   Genes: (WIE_RS04665 or WP_000108320.1) or (WP_000108320.1 or WIE_RS04665)

4. 6-phosphogluconate dehydratase, EC 4.2.1.12
   6-Phospho-D-gluconate → 2-Dehydro-3-deoxy-D-gluconate 6-phosphate + Water  (cytosol)
   Genes: 1169377.3.2183_2.peg

5. 2-dehydro-3-deoxy-phosphogluconate aldolase, EC 4.1.2.14
   2-Dehydro-3-deoxy-D-gluconate 6-phosphate → Glyceraldehyde 3-phosphate + Pyruvate  (cytosol)

6. 2-Deoxy-D-ribose-5-phosphate acetaldehyde-lyase, EC 4.1.2.4
   2-deoxy-D-ribose 5-phosphate(2-) ⇌ Acetaldehyde + Glyceraldehyde 3-phosphate  (cytosol)
   Genes: WIE_RS22020

7. Transaldolase, EC 2.2.1.2
   Glyceraldehyde 3-phosphate + Sedoheptulose 7-phosphate ⇌ D-Erythrose 4-phosphate + D-Fructose 6-phosphate  (cytosol)
   Genes: 1169377.3.283_41.peg or 1169377.3.2864_41.peg

8. Sedoheptulose 1,7-bisphosphate D-glyceraldehyde-3-phosphate-lyase, EC 4.1.2.13
   Sedoheptulose 1,7-bisphosphate ⇌ Dihydroxyacetone phosphate + D-Erythrose 4-phosphate  (cytosol)
   Genes: WIE_RS07425 or WIE_RS11380 or WP_000440772.1

9. Transketolase, EC 2.2.1.1
   D-Erythrose 4-phosphate + D-xylulose 5-phosphate(2-) ⇌ D-Fructose 6-phosphate + Glyceraldehyde 3-phosphate  (cytosol)
   Genes: 1169377.3.2865_42.peg or 1169377.3.3364_42.peg or 1169377.3.4348_42.peg

10. D-xylulose-5-phosphate:thiamin diphosphate glycolaldehydetransferase
   proton + Thiamine diphosphate + D-xylulose 5-phosphate(2-) ⇌ alpha,beta-Dihydroxyethyl-ThDP + Glyceraldehyde 3-phosphate  (cytosol)
   Genes: WP_000006816.1

11. Transketolase, EC 2.2.1.1
   alpha-D-Ribose 5-phosphate + D-xylulose 5-phosphate(2-) ⇌ Glyceraldehyde 3-phosphate + Sedoheptulose 7-phosphate  (cytosol)
   Genes: 1169377.3.2865_42.peg or 1169377.3.3364_42.peg or 1169377.3.4348_42.peg

12. ATPSedoheptulose 7-phosphate 1-phosphotransferase, EC 2.7.1.11
   ATP + Sedoheptulose 7-phosphate → ADP + proton + Sedoheptulose 1,7-bisphosphate  (cytosol)
   Genes: WIE_RS02175

13. Phosphogluconate Dehydrogenase, EC 1.1.1.351, 1.1.1.44
   6-Phospho-D-gluconate + Nicotinamide adenine dinucleotide phosphate → Carbon dioxide + Nicotinamide adenine dinucleotide phosphate - reduced + D-ribulose 5-phosphate(2-)  (cytosol)
   Genes: 1169377.3.2451_18.peg

14. Ribulose 5-Phosphate 3-Epimerase, EC 5.1.3.1
   D-ribulose 5-phosphate(2-) ⇌ D-xylulose 5-phosphate(2-)  (cytosol)
   Genes: (WIE_RS04955 or WP_000816280.1 or WP_001062778.1 or WIE_RS11975) or (WP_001028394.1 or WIE_RS11665)

15. Ribose-5-Phosphate Isomerase, EC 5.3.1.6
   alpha-D-Ribose 5-phosphate ⇌ D-ribulose 5-phosphate(2-)  (cytosol)
   Genes: 1169377.3.2398_40.peg or 1169377.3.4652_40.peg

16. Deoxyribokinase, EC 2.7.1.15
   ATP + 2-deoxy-D-ribose → 2-deoxy-D-ribose 5-phosphate(2-) + ADP + proton  (cytosol)
   Genes: WP_001361088.1 or WP_000196715.1 or WIE_RS03020

17. 2-Deoxy-D-Ribose 1-Phosphate 1, 5-Phosphomutase Ec:5.4.2.7
   2-Deoxy-D-ribose 1-phosphate ⇌ 2-deoxy-D-ribose 5-phosphate(2-)  (cytosol)
   Genes: (WIE_RS22010 or WP_000816471.1 or WP_000090646.1) or WIE_RS00905

18. glucose 6-phosphate dehydrogenase
   D-Glucose 6-phosphate + Nicotinamide adenine dinucleotide phosphate → 6-phospho-D-glucono-1,5-lactone + proton + Nicotinamide adenine dinucleotide phosphate - reduced  (cytosol)
   Genes: WP_000301727.1 or WIE_RS12985

19. 6-Phosphogluconolactonase, EC 3.1.1.31
   6-phospho-D-glucono-1,5-lactone + Water → 6-Phospho-D-gluconate + proton  (cytosol)
   Genes: 1169377.3.1070_32.peg

20. Glucose dehydrogenase (ubiquinone-8 as acceptor), periplasmatic
   D-glucose [periplasm] + Water [periplasm] + Ubiquinone-8 [cytosol] → D-gluconate [periplasm] + proton [periplasm] + Ubiquinol-8 [cytosol]

21. beta-D-Glucose:quinone 1-oxoreductase (menaquinone)
   beta D-glucose + Menaquinone 8 ⇌ Gluconolactone + Menaquinol 8  (cytosol)
   Genes: 1169377.3.408_17.peg

22. beta-D-Glucose:quinone 1-oxoreductase (ubiquinone), irreversible
   beta D-glucose + Ubiquinone-8 → Gluconolactone + Ubiquinol-8  (cytosol)
   Genes: 1169377.3.408_17.peg

23. ATP:Sedoheptulose 1-Phosphotransferase, EC 2.7.1.3
   Sedoheptulose + ATP ⇌ Sedoheptulose 1-phosphate + ADP + proton  (cytosol)
   Genes: WIE_RS01860

24. L-idonate 5-dehydrogenase, EC 1.1.1.264
   5-Dehydro-D-gluconate + proton + Nicotinamide adenine dinucleotide - reduced ⇌ L-Idonate + Nicotinamide adenine dinucleotide  (cytosol)

25. Phosphopentomutase, EC 5.4.2.-, 5.4.2.2, 5.4.2.7
   alpha-D-Ribose 1-phosphate ⇌ alpha-D-Ribose 5-phosphate  (cytosol)
   Genes: (WP_000816471.1 or WP_000090646.1 or WIE_RS22010) or (WIE_RS15080 or WP_000775770.1) or WIE_RS00905

26. Phosphoribosylpyrophosphate Synthetase, EC 2.7.6.1
   ATP + alpha-D-Ribose 5-phosphate ⇌ AMP + proton + 5-Phospho-alpha-D-ribose 1-diphosphate  (cytosol)
   Genes: WP_001298109.1 or WIE_RS15625

27. Ribokinase, EC 2.7.1.15
   ATP + D-ribose → ADP + proton + alpha-D-Ribose 5-phosphate  (cytosol)
   Genes: WIE_RS03020 or WP_000196715.1 or WP_001361088.1

28. D-Ribulokinase, EC 2.7.1.47
   ATP + D-ribulose → ADP + proton + D-ribulose 5-phosphate(2-)  (cytosol)
   Genes: (WIE_RS21605 or WP_000951865.1) or (WIE_RS11345 or WP_001195616.1)

29. L-ribulokinase (L-ribulose), EC 2.7.1.16
   ATP + L-Ribulose → ADP + proton + L-Ribulose 5-phosphate  (cytosol)
   Genes: WP_000951865.1 or WIE_RS21605

30. Xylulokinase, EC 2.7.1.17
   ATP + D-xylulose → ADP + proton + D-xylulose 5-phosphate(2-)  (cytosol)
   Genes: WIE_RS03970

Subsystem: Pentose phosphate pathway